Path2Models BMID000000140721: Lipopolysaccharide biosynthesis
Organism: Shigella flexneri serotype 5b (strain 8401)
21 reactions and 29 genes.
The model assigns no subsystems; reactions are grouped by the KEGG pathway of their KEGG reaction, so a group may be only a fragment of its pathway. Arrows are two-way because the pipeline did not curate directions.

1. UDPglucose:lipopolysaccharide glucosyltransferase, EC 2.4.1.-, 2.4.1.58
   UDP + D-glucosyllipopolysaccharide <-> 1-acyl-sn-glycero-3-phosphoserine + UDP-D-glucose(2-)  (intracellular)
   Genes: SFV_3904
   KEGG R01994

2. D-glycero-beta-D-manno-heptose-7-phosphate aldose-ketose-isomerase, EC 5.3.1.28
   sedoheptulose 7-phosphate(2-) <-> D-glycero-beta-D-manno-heptose 7-phosphate  (intracellular)
   Genes: SFV_0306
   KEGG R05645

3. ATP:D-glycero-beta-D-manno-heptose 7-phosphate 1-phosphotransferase, EC 2.7.1.167
   H(+) + D-glycero-beta-D-manno-heptose 1,7-bisphosphate + ADP <-> D-glycero-beta-D-manno-heptose 7-phosphate + ATP  (intracellular)
   Genes: SFV_3092
   KEGG R05646

4. D-glycero-beta-D-manno-heptose 1,7-bisphosphate 7-phosphohydrolase, EC 3.1.3.82
   D-glycero-beta-D-manno-heptose 1,7-bisphosphate + H2O <-> D-glycero-beta-D-manno-heptose 1-phosphate + phosphate  (intracellular)
   Genes: SFV_0184 or MetaCyc_GHZM_183_MONOMER
   KEGG R05647

5. ATP:D-glycero-beta-D-manno-heptose 1-phosphate adenylyltransferase, EC 2.7.7.70
   H(+) + D-glycero-beta-D-manno-heptose 1-phosphate + ATP <-> diphosphate(3-) + ADP-D-glycero-D-manno-heptose(2-)  (intracellular)
   Genes: SFV_3092 or MetaCyc_GHZM_3088_MONOMER
   KEGG R05644

6. ADP-D-glycero-D-manno-heptose 6-epimerase, EC 5.1.3.20
   ADP-D-glycero-D-manno-heptose(2-) <-> ADP-L-glycero-beta-D-manno-heptose  (intracellular)
   Genes: SFV_3909 or MetaCyc_GHZM_3905_MONOMER
   KEGG R05176

7. CTP:3-deoxy-D-manno-octulosonate cytidylyltransferase, EC 2.7.7.38
   H(+) + diphosphate(3-) + CMP-3-deoxy-D-manno-octulosonate <-> CTP(3-) + 3-deoxy-D-manno-octulosonate  (intracellular)
   Genes: SFV_0919 or MetaCyc_GHZM_918_MONOMER
   KEGG R03351

8. 3-Deoxy-D-manno-octulosonate-8-phosphate 8-phosphohydrolase, EC 3.1.3.45
   phosphate + 3-deoxy-D-manno-octulosonate <-> 8-phosphonato-3-deoxy-D-manno-oct-2-ulosonate(3-) + H2O  (intracellular)
   Genes: SFV_3228 or MetaCyc_GHZM_3224_MONOMER
   KEGG R03350

9. phosphoenolpyruvate:D-arabinose-5-phosphate C-(1-carboxyvinyl)transferase (phosphate-hydrolysing, 2-carboxy-2-oxoethyl-forming), EC 2.5.1.55, 4.1.2.16
   D-arabinose 5-phosphate + H2O + phosphoenolpyruvate <-> 8-phosphonato-3-deoxy-D-manno-oct-2-ulosonate(3-) + phosphate  (intracellular)
   Genes: SFV_1229 or MetaCyc_GHZM_1228_MONOMER
   KEGG R03254

10. R05075, EC 2.3.1.-
   holo-[acyl-carrier protein] + Kdo2-lipid A(6-) <-> (KDO)2-(lauroyl)-lipid IVA + myristoyl-[acyl-carrier protein]  (intracellular)
   Genes: SFV_1857
   KEGG R05075

11. R05146, EC 2.3.1.-
   (KDO)2-(lauroyl)-lipid IVA + holo-[acyl-carrier protein] <-> a dodecanoyl-[acp] + (KDO)2-lipid IVA  (intracellular)
   Genes: SFV_1077 or MetaCyc_GHZM_1076_MONOMER
   KEGG R05146

12. CMP-3-deoxy-D-manno-oct-2-ulosonate:(KDO)-lipid IVA 3-deoxy-D-manno-oct-2-ulosonate transferase, EC 2.4.99.13
   H(+) + CMP + (KDO)2-lipid IVA <-> (KDO)-lipid IVA + CMP-3-deoxy-D-manno-octulosonate  (intracellular)
   Genes: SFV_3896 or MetaCyc_GHZM_3892_MONOMER
   KEGG R05074, R06285

13. CMP-3-deoxy-D-manno-oct-2-ulosonate:lipid IVA 3-deoxy-D-manno-oct-2-ulosonate transferase, EC 2.4.99.12
   H(+) + (KDO)-lipid IVA + CMP <-> lipid IVA(4-) + CMP-3-deoxy-D-manno-octulosonate  (intracellular)
   Genes: SFV_3896 or MetaCyc_GHZM_3892_MONOMER
   KEGG R04658

14. ATP:2,3,2',3'-tetrakis(3-hydroxytetradecanoyl)-D-glucosaminyl-beta-D-1,6-glucosaminyl-alpha-phosphate 4-O'-phosphotransferase, EC 2.7.1.130
   H(+) + lipid IVA(4-) + ADP <-> lipid A disaccharide + ATP  (intracellular)
   Genes: SFV_0916 or MetaCyc_GHZM_915_MONOMER
   KEGG R04657

15. UDP-2,3-bis(3-hydroxytetradecanoyl)glucosamine:2,3-bis-(3-hydroxytetradecanoyl)-alpha-D-glucosaminyl-1-phosphate 2,3-bis(3-hydroxytetradecanoyl)-glucosaminyltransferase, EC 2.4.1.182
   H(+) + lipid A disaccharide + UDP <-> UDP-2,3-bis(3-hydroxytetradecanoyl)-D-glucosamine(2-) + lipid X(2-)  (intracellular)
   Genes: SFV_0165 or MetaCyc_GHZM_164_MONOMER
   KEGG R04606

16. UDP-2,3-bis[(3R)-3-hydroxymyristoyl]-alpha-D-glucosamine 2,3-bis[(3R)-3-hydroxymyristoyl]-beta-D-glucosaminyl 1-phosphate phosphohydrolase, EC 3.6.1.54
   2 H(+) + lipid X(2-) + UMP(2-) <-> UDP-2,3-bis(3-hydroxytetradecanoyl)-D-glucosamine(2-) + H2O  (intracellular)
   Genes: SFV_0482 or MetaCyc_GHZM_481_MONOMER
   KEGG R04549

17. (3R)-3-hydroxymyristoyl-[acyl-carrier protein]:UDP-3-O-[(3R)-3-hydroxymyristoyl]-alpha-D-glucosamine N-acetyltransferase, EC 2.3.1.191
   UDP-2,3-bis(3-hydroxytetradecanoyl)-D-glucosamine(2-) + holo-[acyl-carrier protein] <-> (3R)-3-Hydroxytetradecanoyl-[acyl-carrier protein] + UDP-3-O-[(3R)-3-hydroxytetradecanoyl]-D-glucosamine(1-)  (intracellular)
   Genes: SFV_0162
   KEGG R04550

18. (R)-3-Hydroxytetradecanoly-[acyl-carrier-protein]:UDP-N-acetyl-glucosamine 3-O-(3-hydroxytetradecanoyl)transferase, EC 2.3.1.129
   UDP-3-O-[(3R)-3-hydroxytetradecanoyl]-N-acetyl-alpha-D-glucosamine + holo-[acyl-carrier protein] <-> (3R)-3-Hydroxytetradecanoyl-[acyl-carrier protein] + UDP-N-acetyl-alpha-D-glucosamine(2-)  (intracellular)
   Genes: SFV_0164
   KEGG R04567

19. UDP-3-O-[(3R)-3-hydroxymyristoyl]-N-acetylglucosamine amidohydrolase, EC 3.5.1.108
   H2O + UDP-3-O-[(3R)-3-hydroxytetradecanoyl]-N-acetyl-alpha-D-glucosamine <-> UDP-3-O-[(3R)-3-hydroxytetradecanoyl]-D-glucosamine(1-) + acetate  (intracellular)
   Genes: SFV_0089 or MetaCyc_GHZM_88_MONOMER
   KEGG R04587

20. D-glycero-alpha-D-manno-heptose 1,7-bisphosphate 7-phosphohydrolase, EC 3.1.3.83
   H2O + D-glycero-alpha-D-manno-heptose 1,7-bisphosphate <-> D-glycero-alpha-D-manno-heptose 1-phosphate + phosphate  (intracellular)
   Genes: SFV_0184
   KEGG R09771

21. D-glycero-alpha-D-manno-heptose 7-phosphate aldose-ketose-isomerase, EC 5.3.1.28
   sedoheptulose 7-phosphate(2-) <-> D-glycero-alpha-D-manno-heptose 7-phosphate  (intracellular)
   Genes: SFV_0306
   KEGG R09769